Porphyrin and chlorophyll metabolism in Clostridium sp. CAG:138
Subsystem of 1262775.0 (lanl/friendlyNets), a genome-scale metabolic model of Clostridium sp. CAG:138. It holds 14 reactions and 3 genes.
The model file names no subsystems; reactions are grouped by the subsystem or pathway that their identifiers have in BiGG, VMH, KEGG or MetaCyc, so a group may be only a fragment of its pathway.

reaction | equation | compartment | EC | gene rule | PMID
rxn06937_c0: L-Glutamate:tRNA(Glu) ligase (AMP-forming) | tRNA-Glu + ATP + L-Glutamate => L-Glutamyl-tRNA-Glu + PPi + AMP + H+ | cytosol | 6.1.1.17, 6.1.1.24 | CDA53344.1 or CDA53344.1 | -
rxn02897_c0: Nicotinate-nucleotide:dimethylbenzimidazole phospho-D-ribosyltransferase | Dimethylbenzimidazole + Nicotinate ribonucleotide <=> alpha-Ribazole 5'-phosphate + H+ + Niacin | cytosol | 2.4.2.21 | CDA50774.1 | -
rxn03150_c0: alpha-ribazole 5-phosphate phosphatase | H2O + alpha-Ribazole 5'-phosphate => Phosphate + alpha-Ribazole | cytosol | 3.1.3.73 | - | -
rxn03538_c0: Adenosylcobalamin 5'-phosphate synthase | alpha-Ribazole + Adenosylcobinamide-GDP <=> Calomide + H+ + GMP | cytosol | 2.7.8.26 | CDA50772.1 | -
rxn00029_c0: 5-aminolevulinate hydro-lyase (adding 5-aminolevulinate and cyclizing; porphobilinogen-forming) | 2 5-Aminolevulinate => 2 H2O + H+ + Porphobilinogen | cytosol | 4.2.1.24 | - | -
rxn00060_c0: porphobilinogen:(4-[2-carboxyethyl]-3-[carboxymethyl]pyrrol-2-yl)methyltransferase (hydrolysing) | 4 Porphobilinogen + H2O => Hydroxymethylbilane + 4 NH3 | cytosol | 2.5.1.61, 4.3.1.8 | - | -
rxn02264_c0: Hydroxymethylbilane hydro-lyase(cyclizing) | Hydroxymethylbilane => UroporphyrinogenIII + H2O | cytosol | 4.2.1.75 | - | -
rxn02287_c0: S-Adenosyl-L-methionine:uroporphyrin-III C-methyltransferase | 2 S-Adenosyl-L-methionine + UroporphyrinogenIII => 2 S-Adenosyl-homocysteine + H+ + Precorrin 2 | cytosol | 2.1.1.107 | - | -
rxn02774_c0: S-Adenosyl-L-methionine:uroporphyrin-III C-methyltransferase | Precorrin 2 + NAD => Sirohydrochlorin + NADH + 2 H+ | cytosol | 1.3.1.76 | - | -
rxn02056_c0: S-Adenosyl-L-methionine:uroporphyrin-III C-methyltransferase | Sirohydrochlorin + Fe2+ => 2 H+ + Siroheme | cytosol | 4.99.1.4 | - | -
rxn05029_c0: ATP:cobinamide Cobeta-adenosyltransferase | ATP + H+ + Cobinamide => Triphosphate + Adenosyl cobinamide | cytosol | 2.5.1.17 | - | -
rxn03536_c0: Adenosyl cobinamide kinase | Adenosyl cobinamide + ATP => Adenosyl cobinamide phosphate + ADP + H+ | cytosol | 2.7.1.156 | - | -
rxn03537_c0: Adenosyl cobinamide phosphate guanyltransferase | GTP + Adenosyl cobinamide phosphate => PPi + H+ + Adenosylcobinamide-GDP | cytosol | 2.7.7.62 | - | -
rxn15940_c0: 7(1)-hydroxychlorophyll-a:NADP+ oxidoreductase | 7(1)-Hydroxychlorophyll a + NADP => Chlorophyll b + NADPH + H+ | cytosol | 1.1.1.294 | - | -